AGORA2 Escherichia coli 97 0264: Glycerophospholipid metabolism (part 2 of 2)
Organism: Escherichia coli 97 0264
203 reactions and 70 genes.

104. isotetradecanoyl-glycerol-3-phosphate O-acyltransferase (G3PATI14), EC 2.3.1.15
   Glycerol 3-phosphate + proton + fa1coa,Iso-C14:0 CoA Isotetradecanoyl-CoA -> 1-isotetradecanoyl-sn-glycerol 3-phosphate (12-methyl-tridecanoyl, iso-C14) + Coenzyme A  (cytosol)
   Genes: (EC970264_RS13620 or WP_001272796.1) or (EC970264_RS08270 and EC970264_RS18905)

105. isotetradecanoyl-1-acylglycerol-3-phosphate O-acyltransferase (ACOAAGPATI14), EC 2.3.1.51
   1-isotetradecanoyl-sn-glycerol 3-phosphate (12-methyl-tridecanoyl, iso-C14) + fa1coa,Iso-C14:0 CoA Isotetradecanoyl-CoA -> Coenzyme A + proton + 1,2-diisotetradecanoyl-sn-glycerol 3-phosphate (12-methyl-tridecanoyl, iso-C14)  (cytosol)
   Genes: EC970264_RS19150 or WP_000965712.1

106. isotetradecanoyl-phosphatidate cytidylyltransferase (DASYNI14), EC 2.7.7.41
   CTP + proton + 1,2-diisotetradecanoyl-sn-glycerol 3-phosphate (12-methyl-tridecanoyl, iso-C14) -> CDP-1,2-diisotetradecanoylglycerol (12-methyl-tridecanoyl, iso-C14) + Diphosphate  (cytosol)
   Genes: EC970264_RS24810 or WP_000922446.1 or EC970264_RS06550

107. isotetradecanoyl-CDPdiacylglycerolsn-glycerol-3-phosphate 3-phosphatidyltransferase (PGSAI14), EC 2.7.8.5
   CDP-1,2-diisotetradecanoylglycerol (12-methyl-tridecanoyl, iso-C14) + Glycerol 3-phosphate -> CMP + proton + Phosphatidylglycerophosphate (12-methyltridecanoyl, iso-C14)  (cytosol)
   Genes: EC970264_RS06555 or WP_001160187.1 or EC970264_RS04050

108. isotetradecanoyl-Phosphatidylglycerophosphate phosphohydrolase (PGPPI14), EC 3.1.3.27
   Water + Phosphatidylglycerophosphate (12-methyltridecanoyl, iso-C14) -> Phosphatidylglycerol (12-methyltridecanoyl, iso-C14) + hydrogenphosphate  (cytosol)
   Genes: (EC970264_RS22630 or WP_000154044.1) or (EC970264_RS07085 or WP_001256538.1)

109. isotetradecanoyl-CDPdiacylglycerol-serine O-phosphatidyltransferase (PSSAI14), EC 2.7.8.8
   CDP-1,2-diisotetradecanoylglycerol (12-methyl-tridecanoyl, iso-C14) + L-serine -> CMP + proton + Phosphatidylserine (12-methyl-tridecanoyl, iso-C14)  (cytosol)
   Genes: EC970264_RS22120

110. isotetradecanoyl-phosphatidylserine decarboxylase (PSDI14), EC 4.1.1.65
   proton + Phosphatidylserine (12-methyl-tridecanoyl, iso-C14) -> Carbon dioxide + Phosphatidylethanolamine (12-methyl-tridecanoyl, iso-C14)  (cytosol)
   Genes: EC970264_RS12680

111. isopentadecanoyl-glycerol-3-phosphate O-acyltransferase (G3PATI15), EC 2.3.1.15
   Glycerol 3-phosphate + proton + fa3coa,Iso-C15:0 CoA Isopentadecanoyl-CoA -> 1-isopentadecanoyl-sn-glycerol 3-phosphate (13-methyl-tetradecanoyl, iso-C15) + Coenzyme A  (cytosol)
   Genes: (WP_001272796.1 or EC970264_RS13620) or (EC970264_RS18905 and EC970264_RS08270)

112. isopentadecanoyl-1-acylglycerol-3-phosphate O-acyltransferase (ACOAAGPATI15), EC 2.3.1.51
   1-isopentadecanoyl-sn-glycerol 3-phosphate (13-methyl-tetradecanoyl, iso-C15) + fa3coa,Iso-C15:0 CoA Isopentadecanoyl-CoA -> Coenzyme A + proton + 1,2-diisopentadecanoyl-sn-glycerol 3-phosphate (13-methyl-tetradecanoyl, iso-C15)  (cytosol)
   Genes: WP_000965712.1 or EC970264_RS19150

113. isopentadecanoyl-phosphatidate cytidylyltransferase (DASYNI15), EC 2.7.7.41
   CTP + proton + 1,2-diisopentadecanoyl-sn-glycerol 3-phosphate (13-methyl-tetradecanoyl, iso-C15) -> CDP-1,2-diisopentadecanoylglycerol (13-methyl-tetradecanoyl, iso-C15) + Diphosphate  (cytosol)
   Genes: EC970264_RS06550 or WP_000922446.1 or EC970264_RS24810

114. isopentadecanoyl-CDPdiacylglycerolsn-glycerol-3-phosphate 3-phosphatidyltransferase (PGSAI15), EC 2.7.8.5
   CDP-1,2-diisopentadecanoylglycerol (13-methyl-tetradecanoyl, iso-C15) + Glycerol 3-phosphate -> CMP + proton + Phosphatidylglycerophosphate (13-methyltetradecanoyl, iso-C15)  (cytosol)
   Genes: EC970264_RS04050 or WP_001160187.1 or EC970264_RS06555

115. isopentadecanoyl-Phosphatidylglycerophosphate phosphohydrolase (PGPPI15), EC 3.1.3.27
   Water + Phosphatidylglycerophosphate (13-methyltetradecanoyl, iso-C15) -> Phosphatidylglycerol (13-methyltetradecanoyl, iso-C15) + hydrogenphosphate  (cytosol)
   Genes: (EC970264_RS22630 or WP_000154044.1) or (WP_001256538.1 or EC970264_RS07085)

116. isopentadecanoyl-CDPdiacylglycerol-serine O-phosphatidyltransferase (PSSAI15), EC 2.7.8.8
   CDP-1,2-diisopentadecanoylglycerol (13-methyl-tetradecanoyl, iso-C15) + L-serine -> CMP + proton + Phosphatidylserine (13-methyl-tetradecanoyl, iso-C15)  (cytosol)
   Genes: EC970264_RS22120

117. isopentadecanoyl-phosphatidylserine decarboxylase (PSDI15), EC 4.1.1.65
   proton + Phosphatidylserine (13-methyl-tetradecanoyl, iso-C15) -> Carbon dioxide + Phosphatidylethanolamine (13-methyl-tetradecanoyl, iso-C15)  (cytosol)
   Genes: EC970264_RS12680

118. isohexadecanoyl-glycerol-3-phosphate O-acyltransferase (G3PATI16), EC 2.3.1.15
   Glycerol 3-phosphate + proton + fa6coa,Iso-C16:0 CoA Isohexadecanoyl-CoA -> 1-isohexadecanoyl-sn-glycerol 3-phosphate (14-methyl-pentadecanoyl, iso-C16) + Coenzyme A  (cytosol)
   Genes: (WP_001272796.1 or EC970264_RS13620) or (EC970264_RS08270 and EC970264_RS18905)

119. isohexadecanoyl-1-acylglycerol-3-phosphate O-acyltransferase (ACOAAGPATI16), EC 2.3.1.51
   1-isohexadecanoyl-sn-glycerol 3-phosphate (14-methyl-pentadecanoyl, iso-C16) + fa6coa,Iso-C16:0 CoA Isohexadecanoyl-CoA -> Coenzyme A + proton + 1,2-diisohexadecanoyl-sn-glycerol 3-phosphate (14-methyl-pentadecanoyl, iso-C16)  (cytosol)
   Genes: WP_000965712.1 or EC970264_RS19150

120. isohexadecanoyl-phosphatidate cytidylyltransferase (DASYNI16), EC 2.7.7.41
   CTP + proton + 1,2-diisohexadecanoyl-sn-glycerol 3-phosphate (14-methyl-pentadecanoyl, iso-C16) -> CDP-1,2-diisohexadecanoylglycerol (14-methyl-pentadecanoyl, iso-C16) + Diphosphate  (cytosol)
   Genes: EC970264_RS24810 or EC970264_RS06550 or WP_000922446.1

121. isohexadecanoyl-CDPdiacylglycerolsn-glycerol-3-phosphate 3-phosphatidyltransferase (PGSAI16), EC 2.7.8.5
   CDP-1,2-diisohexadecanoylglycerol (14-methyl-pentadecanoyl, iso-C16) + Glycerol 3-phosphate -> CMP + proton + Phosphatidylglycerophosphate (14-methylpentadecanoyl, iso-C16)  (cytosol)
   Genes: EC970264_RS06555 or EC970264_RS04050 or WP_001160187.1

122. isohexadecanoyl-Phosphatidylglycerophosphate phosphohydrolase (PGPPI16), EC 3.1.3.27
   Water + Phosphatidylglycerophosphate (14-methylpentadecanoyl, iso-C16) -> Phosphatidylglycerol (14-methylpentadecanoyl, iso-C16) + hydrogenphosphate  (cytosol)
   Genes: (WP_000154044.1 or EC970264_RS22630) or (WP_001256538.1 or EC970264_RS07085)

123. isohexadecanoyl-CDPdiacylglycerol-serine O-phosphatidyltransferase (PSSAI16), EC 2.7.8.8
   CDP-1,2-diisohexadecanoylglycerol (14-methyl-pentadecanoyl, iso-C16) + L-serine -> CMP + proton + Phosphatidylserine (14-methyl-pentadecanoyl, iso-C16)  (cytosol)
   Genes: EC970264_RS22120

124. isohexadecanoyl-phosphatidylserine decarboxylase (PSDI16), EC 4.1.1.65
   proton + Phosphatidylserine (14-methyl-pentadecanoyl, iso-C16) -> Carbon dioxide + Phosphatidylethanolamine (14-methyl-pentadecanoyl, iso-C16)  (cytosol)
   Genes: EC970264_RS12680

125. isoheptadecanoyl-glycerol-3-phosphate O-acyltransferase (G3PATI17), EC 2.3.1.15
   Glycerol 3-phosphate + fa11coa, Iso-C17:0 CoA Isoheptadecanoyl-CoA -> 1-isoheptadecanoyl-sn-glycerol 3-phosphate (15-methyl-hexadecanoyl, iso-C17) + Coenzyme A  (cytosol)
   Genes: (WP_001272796.1 or EC970264_RS13620) or (EC970264_RS08270 and EC970264_RS18905)

126. isoheptadecanoyl-1-acylglycerol-3-phosphate O-acyltransferase (ACOAAGPATI17), EC 2.3.1.51
   1-isoheptadecanoyl-sn-glycerol 3-phosphate (15-methyl-hexadecanoyl, iso-C17) + fa11coa, Iso-C17:0 CoA Isoheptadecanoyl-CoA -> Coenzyme A + 1,2-diisoheptadecanoyl-sn-glycerol 3-phosphate (15-methyl-hexadecanoyl, iso-C17)  (cytosol)
   Genes: WP_000965712.1 or EC970264_RS19150

127. isoheptadecanoyl-phosphatidate cytidylyltransferase (DASYNI17), EC 2.7.7.41
   CTP + proton + 1,2-diisoheptadecanoyl-sn-glycerol 3-phosphate (15-methyl-hexadecanoyl, iso-C17) -> CDP-1,2-diisoheptadecanoylglycerol (15-methyl-hexadecanoyl, iso-C17) + Diphosphate  (cytosol)
   Genes: EC970264_RS06550 or WP_000922446.1 or EC970264_RS24810

128. isoheptadecanoyl-CDPdiacylglycerolsn-glycerol-3-phosphate 3-phosphatidyltransferase (PGSAI17), EC 2.7.8.5
   CDP-1,2-diisoheptadecanoylglycerol (15-methyl-hexadecanoyl, iso-C17) + Glycerol 3-phosphate -> CMP + proton + Phosphatidylglycerophosphate (15-methyl-hexadecanoyl, iso-C17)  (cytosol)
   Genes: EC970264_RS06555 or EC970264_RS04050 or WP_001160187.1

129. isoheptadecanoyl-Phosphatidylglycerophosphate phosphohydrolase (PGPPI17), EC 3.1.3.27
   Water + Phosphatidylglycerophosphate (15-methyl-hexadecanoyl, iso-C17) -> Phosphatidylglycerol (15-methyl-hexadecanoyl, iso-C17) + hydrogenphosphate  (cytosol)
   Genes: (EC970264_RS22630 or WP_000154044.1) or (WP_001256538.1 or EC970264_RS07085)

130. isoheptadecanoyl-CDPdiacylglycerol-serine O-phosphatidyltransferase (PSSAI17), EC 2.7.8.8
   CDP-1,2-diisoheptadecanoylglycerol (15-methyl-hexadecanoyl, iso-C17) + L-serine -> CMP + proton + Phosphatidylserine (15-methyl-hexadecanoyl, iso-C17)  (cytosol)
   Genes: EC970264_RS22120

131. isoheptadecanoyl-phosphatidylserine decarboxylase (PSDI17), EC 4.1.1.65
   proton + Phosphatidylserine (15-methyl-hexadecanoyl, iso-C17) -> Carbon dioxide + Phosphatidylethanolamine (15-methyl-hexadecanoyl, iso-C17)  (cytosol)
   Genes: EC970264_RS12680

132. Glycerol-3-Phosphate Dehydrogenase (NAD) (G3PD1), EC 1.1.1.94
   Glycerol 3-phosphate + Nicotinamide adenine dinucleotide <-> Dihydroxyacetone phosphate + proton + Nicotinamide adenine dinucleotide - reduced  (cytosol)
   Genes: EC970264_RS16065 or EC970264_RS16065

133. Alkaline Phosphatase (ALKP), EC 3.1.3.1
   Dihydroxyacetone phosphate + Water -> glycerone + hydrogenphosphate  (cytosol)
   Genes: WP_001297128.1 or EC970264_RS22810

134. Acyl-CoA:glycerone-phosphate O-acyltransferase (GPOAT)
   Acyl coenzyme A + Dihydroxyacetone phosphate <-> 1-acylglycerone 3-phosphate(2-) + Coenzyme A + proton  (cytosol)
   Genes: WP_001122789.1 or EC970264_RS13805

135. glycerol-3-phosphate dehydrogenase (NADP) (G3PD2), EC 1.1.1.94
   Glycerol 3-phosphate + Nicotinamide adenine dinucleotide phosphate -> Dihydroxyacetone phosphate + proton + Nicotinamide adenine dinucleotide phosphate - reduced  (cytosol)
   Genes: EC970264_RS16065 or EC970264_RS16065

136. glycerol-3-phosphate dehydrogenase (ubiquinone-8) (G3PD5), EC 1.1.99.5
   Glycerol 3-phosphate + Ubiquinone-8 -> Dihydroxyacetone phosphate + Ubiquinol-8  (cytosol)
   Genes: WP_000448115.1

137. glycerol-3-phosphate dehydrogenase (menaquinone-8) (G3PD6), EC 1.1.99.5
   Glycerol 3-phosphate + Menaquinone 8 -> Dihydroxyacetone phosphate + Menaquinol 8  (cytosol)
   Genes: EC970264_RS17100 or ((WP_001209921.1 or EC970264_RS02245) and (WP_000857257.1 or EC970264_RS02250))

138. glycerol-3-phosphate dehydrogenase (demethylmenaquinone-8) (G3PD7), EC 1.1.99.5
   2-Demethylmenaquinone 8 + Glycerol 3-phosphate -> 2-Demethylmenaquinol 8 + Dihydroxyacetone phosphate  (cytosol)
   Genes: EC970264_RS17100 or ((WP_000857257.1 or EC970264_RS02250) and (WP_001209921.1 or EC970264_RS02245))

139. glycerol 3 phosphate dehydrogenase FAD irreversible (G3PD8i)
   Flavin adenine dinucleotide oxidized + Glycerol 3-phosphate -> Dihydroxyacetone phosphate + Flavin adenine dinucleotide reduced  (cytosol)
   Genes: (WP_001209921.1 or EC970264_RS02245) or EC970264_RS17100 or (WP_000857257.1 or EC970264_RS02250) or WP_000448115.1

140. Phosphatidylserine syntase (n-C14:0) (PSSA140), EC 2.7.8.8
   CDP-1,2-ditetradecanoylglycerol + L-serine -> CMP + proton + phosphatidylserine (ditetradecanoyl, n-C14:0)  (cytosol)
   Genes: EC970264_RS22120

141. Phosphatidylserine decarboxylase (n-C14:0) (PSD140), EC 4.1.1.65
   proton + phosphatidylserine (ditetradecanoyl, n-C14:0) -> Carbon dioxide + phosphatidylethanolamine (ditetradecanoyl, n-C14:0)  (cytosol)
   Genes: EC970264_RS12680

142. N-Acyl-L-amino-acid amidohydrolase (ALAAH)
   N-Acyl-L-amino acid + Water <-> R total + proton + L-2-Amino acid  (cytosol)
   Genes: WP_001277801.1

143. 6-carboxyhexanoate-CoA ligase (CHCOAL), EC 6.2.1.14
   ATP + Coenzyme A + Pimelate -> AMP + Pimeloyl-CoA + Diphosphate  (cytosol)

144. diacylglycerol kinase (n-C12:0) (DAGK120), EC 2.7.1.107
   1,2-Diacyl-sn-glycerol (didodecanoyl, n-C12:0) + ATP -> ADP + proton + 1,2-didodecanoyl-sn-glycerol 3-phosphate  (cytosol)
   Genes: WP_000002907.1 or EC970264_RS13615

145. diacylglycerol kinase (n-C14:0) (DAGK140), EC 2.7.1.107
   1,2-Diacyl-sn-glycerol (ditetradecanoyl, n-C14:0) + ATP -> ADP + proton + 1,2-ditetradecanoyl-sn-glycerol 3-phosphate  (cytosol)
   Genes: EC970264_RS13615 or WP_000002907.1

146. diacylglycerol kinase (n-C14:1) (DAGK141), EC 2.7.1.107
   1,2-Diacyl-sn-glycerol (ditetradec-7-enoyl, n-C14:1) + ATP -> ADP + proton + 1,2-ditetradec-7-enoyl-sn-glycerol 3-phosphate  (cytosol)
   Genes: EC970264_RS13615 or WP_000002907.1

147. diacylglycerol kinase (n-C16:0) (DAGK160), EC 2.7.1.107
   1,2-Diacyl-sn-glycerol (dihexadecanoyl, n-C16:0) + ATP -> ADP + proton + 1,2-dihexadecanoyl-sn-glycerol 3-phosphate  (cytosol)
   Genes: EC970264_RS13615 or WP_000002907.1

148. diacylglycerol kinase (n-C16:1) (DAGK161), EC 2.7.1.107
   1,2-Diacyl-sn-glycerol (dihexadec-9-enoyl, n-C16:1) + ATP -> ADP + proton + 1,2-dihexadec-9-enoyl-sn-glycerol 3-phosphate  (cytosol)
   Genes: WP_000002907.1 or EC970264_RS13615

149. diacylglycerol kinase (n-C18:0) (DAGK180), EC 2.7.1.107
   1,2-Diacyl-sn-glycerol (dioctadecanoyl, n-C18:0) + ATP -> ADP + proton + 1,2-dioctadecanoyl-sn-glycerol 3-phosphate  (cytosol)
   Genes: EC970264_RS13615 or WP_000002907.1

150. diacylglycerol kinase (n-C18:1) (DAGK181), EC 2.7.1.107
   1,2-Diacyl-sn-glycerol (dioctadec-11-enoyl, n-C18:1) + ATP -> ADP + proton + 1,2-dioctadec-11-enoyl-sn-glycerol 3-phosphate  (cytosol)
   Genes: EC970264_RS13615 or WP_000002907.1

151. Ethanolamine-Phosphate Cytidylyltransferase (EPCTX), EC 2.7.7.14
   (2-Aminoethyl)phosphonate + CTP + proton -> CMP-2-aminoethylphosphonate + Diphosphate  (cytosol)
   Genes: EC970264_RS10820

152. Glycerophosphodiester Phosphodiesterase (Glycerophosphocholine) (GPDDA1), EC 3.1.4.2, 3.1.4.46
   sn-Glycero-3-phosphocholine + Water -> Choline + Glycerol 3-phosphate + proton  (cytosol)
   Genes: (EC970264_RS16985 or WP_000073609.1 or WP_000779084.1) or EC970264_RS02260

153. Choline dehydrogenase (NADP) (CHOLDH)
   Choline + Nicotinamide adenine dinucleotide phosphate <-> betaine aldehyde + proton + Nicotinamide adenine dinucleotide phosphate - reduced  (cytosol)
   Genes: EC970264_RS12105 or EC970264_RS23075 or WP_000855625.1 or EC970264_RS16185 or EC970264_RS06175 or EC970264_RS07295 or WP_000864948.1

154. Phosphatidylcholine:Sterol O-Acyltransferase (HMR_0634), EC 2.3.1.43
   cholesterol + Phosphatidylcholine -> lysophosphatidylcholine + cholesterol ester  (cytosol)
   Genes: EC970264_RS10140 or WP_000118822.1 or WP_000524972.1

155. Lysolecithin 2,3-acylmutase (LPCHOL23AM)
   2-Acyl-Sn-Glycero-3-Phosphocholine <-> lysophosphatidylcholine  (cytosol)
   Genes: WP_000071134.1 or EC970264_RS18285

156. anteisoheptadecanoyl-Diacylglycerol kinase (IAHDGK), EC 2.7.1.107
   1,2-Dianteisoheptadecanoyl-sn-glycerol + ATP -> ADP + proton + 1,2-dianteisoheptadecanoyl-sn-glycerol 3-phosphate (14-methyl-hexadecanoyl, anteiso-C17)  (cytosol)
   Genes: EC970264_RS13615 or WP_000002907.1

157. anteisopentadecanoyl-Diacylglycerol kinase (IAPDGK), EC 2.7.1.107
   1,2-Dianteisopentadecanoyl-sn-glycerol + ATP -> ADP + proton + 1,2-dianteisopentadecanoyl-sn-glycerol 3-phosphate (12-methyl-tetradecanoyl, anteiso-C15)  (cytosol)
   Genes: WP_000002907.1 or EC970264_RS13615

158. isoheptadecanoyl-Diacylglycerol kinase (IHDGK), EC 2.7.1.107
   1,2-Diisoheptadecanoyl-sn-glycerol + ATP -> ADP + proton + 1,2-diisoheptadecanoyl-sn-glycerol 3-phosphate (15-methyl-hexadecanoyl, iso-C17)  (cytosol)
   Genes: EC970264_RS13615 or WP_000002907.1

159. isohexadecanoyl-Diacylglycerol kinase (IHXDGK), EC 2.7.1.107
   1,2-Diisohexadecanoyl-sn-glycerol + ATP -> ADP + proton + 1,2-diisohexadecanoyl-sn-glycerol 3-phosphate (14-methyl-pentadecanoyl, iso-C16)  (cytosol)
   Genes: WP_000002907.1 or EC970264_RS13615

160. isopentadecanoyl-Diacylglycerol kinase (IPDGK), EC 2.7.1.107
   1,2-Diisopentadecanoyl-sn-glycerol + ATP -> ADP + proton + 1,2-diisopentadecanoyl-sn-glycerol 3-phosphate (13-methyl-tetradecanoyl, iso-C15)  (cytosol)
   Genes: EC970264_RS13615 or WP_000002907.1

161. isotetradecanoyl-Diacylglycerol kinase (ITDGK), EC 2.7.1.107
   1,2-Diisotetradecanoyl-sn-glycerol + ATP -> ADP + proton + 1,2-diisotetradecanoyl-sn-glycerol 3-phosphate (12-methyl-tridecanoyl, iso-C14)  (cytosol)
   Genes: WP_000002907.1 or EC970264_RS13615

162. Lysophospholipase L1 (2-acylglycerophosphoethanolamine, n-C12:0) (LPLIPAL1E120), EC 3.1.1.5
   1-Acyl-sn-glycero-3-phosphoethanolamine (n-C12:0) + Water -> laurate + sn-Glycero-3-phosphoethanolamine + proton  (cytosol)
   Genes: WP_000487654.1 or EC970264_RS14825

163. Glycerophosphodiester phosphodiesterase (Glycerophosphoethanolamine) (GPDDA2), EC 3.1.4.46
   sn-Glycero-3-phosphoethanolamine + Water -> Ethanolamine + Glycerol 3-phosphate + proton  (cytosol)
   Genes: (WP_000073609.1 or EC970264_RS16985 or WP_000779084.1) or EC970264_RS02260

164. Lysophospholipase L1 (2-acylglycerophosphoethanolamine, n-C14:0) (LPLIPAL1E140), EC 3.1.1.5
   1-Acyl-sn-glycero-3-phosphoethanolamine (n-C14:0) + Water -> sn-Glycero-3-phosphoethanolamine + proton + tetradecanoate (n-C14:0)  (cytosol)
   Genes: WP_000487654.1 or EC970264_RS14825

165. Lysophospholipase L1 (2-acylglycerophosphoethanolamine, n-C14:1) (LPLIPAL1E141), EC 3.1.1.5
   1-Acyl-sn-glycero-3-phosphoethanolamine (n-C14:1) + Water -> sn-Glycero-3-phosphoethanolamine + proton + tetradecenoate (n-C14:1)  (cytosol)
   Genes: WP_000487654.1 or EC970264_RS14825

166. Lysophospholipase L1 (2-acylglycerophosphoethanolamine, n-C16:0) (LPLIPAL1E160), EC 3.1.1.5
   1-Acyl-sn-glycero-3-phosphoethanolamine (n-C16:0) + Water -> sn-Glycero-3-phosphoethanolamine + proton + Hexadecanoate (n-C16:0)  (cytosol)
   Genes: WP_000487654.1 or EC970264_RS14825

167. Lysophospholipase L1 (2-acylglycerophosphoethanolamine, n-C16:1) (LPLIPAL1E161), EC 3.1.1.5
   1-Acyl-sn-glycero-3-phosphoethanolamine (n-C16:1) + Water -> sn-Glycero-3-phosphoethanolamine + proton + Hexadecenoate (n-C16:1)  (cytosol)
   Genes: WP_000487654.1 or EC970264_RS14825

168. Lysophospholipase L1 (2-acylglycerophosphoethanolamine, n-C18:0) (LPLIPAL1E180), EC 3.1.1.5
   1-Acyl-sn-glycero-3-phosphoethanolamine (n-C18:0) + Water -> sn-Glycero-3-phosphoethanolamine + proton + octadecanoate (n-C18:0)  (cytosol)
   Genes: EC970264_RS14825 or WP_000487654.1

169. Lysophospholipase L1 (2-acylglycerophosphoethanolamine, n-C18:1) (LPLIPAL1E181), EC 3.1.1.5
   1-Acyl-sn-glycero-3-phosphoethanolamine (n-C18:1) + Water -> sn-Glycero-3-phosphoethanolamine + proton + octadecenoate (n-C18:1)  (cytosol)
   Genes: EC970264_RS14825 or WP_000487654.1

170. Lysophospholipase L1 (2-acylglycerophosphoglycerol, n-C12:0) (LPLIPAL1G120), EC 3.1.1.5
   1-Acyl-sn-glycero-3-phosphoglycerol (n-C12:0) + Water -> laurate + Glycerophosphoglycerol + proton  (cytosol)
   Genes: EC970264_RS14825 or WP_000487654.1

171. Glycerophosphodiester phosphodiesterase (Glycerophosphoglycerol) (GPDDA4), EC 3.1.4.46
   Glycerophosphoglycerol + Water -> Glycerol 3-phosphate + Glycerol + proton  (cytosol)
   Genes: (WP_000779084.1 or EC970264_RS16985 or WP_000073609.1) or EC970264_RS02260

172. Lysophospholipase L1 (2-acylglycerophosphoglycerol, n-C14:0) (LPLIPAL1G140), EC 3.1.1.5
   1-Acyl-sn-glycero-3-phosphoglycerol (n-C14:0) + Water -> Glycerophosphoglycerol + proton + tetradecanoate (n-C14:0)  (cytosol)
   Genes: WP_000487654.1 or EC970264_RS14825

173. Lysophospholipase L1 (2-acylglycerophosphoglycerol, n-C14:1) (LPLIPAL1G141), EC 3.1.1.5
   1-Acyl-sn-glycero-3-phosphoglycerol (n-C14:1) + Water -> Glycerophosphoglycerol + proton + tetradecenoate (n-C14:1)  (cytosol)
   Genes: EC970264_RS14825 or WP_000487654.1

174. Lysophospholipase L1 (2-acylglycerophosphoglycerol, n-C16:0) (LPLIPAL1G160), EC 3.1.1.5
   1-Acyl-sn-glycero-3-phosphoglycerol (n-C16:0) + Water -> Glycerophosphoglycerol + proton + Hexadecanoate (n-C16:0)  (cytosol)
   Genes: WP_000487654.1 or EC970264_RS14825

175. Lysophospholipase L1 (2-acylglycerophosphoglycerol, n-C16:1) (LPLIPAL1G161), EC 3.1.1.5
   1-Acyl-sn-glycero-3-phosphoglycerol (n-C16:1) + Water -> Glycerophosphoglycerol + proton + Hexadecenoate (n-C16:1)  (cytosol)
   Genes: WP_000487654.1 or EC970264_RS14825

176. Lysophospholipase L1 (2-acylglycerophosphoglycerol, n-C18:0) (LPLIPAL1G180), EC 3.1.1.5
   1-Acyl-sn-glycero-3-phosphoglycerol (n-C18:0) + Water -> Glycerophosphoglycerol + proton + octadecanoate (n-C18:0)  (cytosol)
   Genes: WP_000487654.1 or EC970264_RS14825

177. Lysophospholipase L1 (2-acylglycerophosphoglycerol, n-C18:1) (LPLIPAL1G181), EC 3.1.1.5
   1-Acyl-sn-glycero-3-phosphoglycerol (n-C18:1) + Water -> Glycerophosphoglycerol + proton + octadecenoate (n-C18:1)  (cytosol)
   Genes: EC970264_RS14825 or WP_000487654.1

178. Lysophospholipase L2 (2-acylglycerophosphotidate, n-C12:0) (LPLIPAL2A120), EC 3.1.1.5
   2-dodecanoyl-sn-glycerol 3-phosphate + Water -> laurate + Glycerol 3-phosphate + 2 proton  (cytosol)
   Genes: EC970264_RS14825 or WP_000487654.1

179. Lysophospholipase L2 (2-acylglycerophosphotidate, n-C14:0) (LPLIPAL2A140), EC 3.1.1.5
   2-tetradecanoyl-sn-glycerol 3-phosphate + Water -> Glycerol 3-phosphate + 2 proton + tetradecanoate (n-C14:0)  (cytosol)
   Genes: EC970264_RS14825 or WP_000487654.1

180. Lysophospholipase L2 (2-acylglycerophosphotidate, n-C14:1) (LPLIPAL2A141), EC 3.1.1.5
   2-tetradec-7-enoyl-sn-glycerol 3-phosphate + Water -> Glycerol 3-phosphate + 2 proton + tetradecenoate (n-C14:1)  (cytosol)
   Genes: WP_000487654.1 or EC970264_RS14825

181. Lysophospholipase L2 (2-acylglycerophosphotidate, n-C16:0) (LPLIPAL2A160), EC 3.1.1.5
   2-hexadecanoyl-sn-glycerol 3-phosphate + Water -> Glycerol 3-phosphate + 2 proton + Hexadecanoate (n-C16:0)  (cytosol)
   Genes: WP_000487654.1 or EC970264_RS14825

182. Lysophospholipase L2 (2-acylglycerophosphotidate, n-C16:1) (LPLIPAL2A161), EC 3.1.1.5
   2-hexadec-9-enoyl-sn-glycerol 3-phosphate + Water -> Glycerol 3-phosphate + 2 proton + Hexadecenoate (n-C16:1)  (cytosol)
   Genes: EC970264_RS14825 or WP_000487654.1

183. Lysophospholipase L2 (2-acylglycerophosphotidate, n-C18:0) (LPLIPAL2A180), EC 3.1.1.5
   2-octadecanoyl-sn-glycerol 3-phosphate + Water -> Glycerol 3-phosphate + 2 proton + octadecanoate (n-C18:0)  (cytosol)
   Genes: EC970264_RS14825 or WP_000487654.1

184. Lysophospholipase L2 (2-acylglycerophosphotidate, n-C18:1) (LPLIPAL2A181), EC 3.1.1.5
   2-octadec-11-enoyl-sn-glycerol 3-phosphate + Water -> Glycerol 3-phosphate + 2 proton + octadecenoate (n-C18:1)  (cytosol)
   Genes: WP_000487654.1 or EC970264_RS14825

185. Lysophospholipase L2 (2-acylglycerophosphoethanolamine, n-C12:0) (LPLIPAL2E120), EC 3.1.1.5
   2-Acyl-sn-glycero-3-phosphoethanolamine (n-C12:0) + Water -> laurate + sn-Glycero-3-phosphoethanolamine + proton  (cytosol)
   Genes: EC970264_RS14825 or WP_000487654.1

186. Lysophospholipase L2 (2-acylglycerophosphoethanolamine, n-C14:0) (LPLIPAL2E140), EC 3.1.1.5
   2-Acyl-sn-glycero-3-phosphoethanolamine (n-C14:0) + Water -> sn-Glycero-3-phosphoethanolamine + proton + tetradecanoate (n-C14:0)  (cytosol)
   Genes: WP_000487654.1 or EC970264_RS14825

187. Lysophospholipase L2 (2-acylglycerophosphoethanolamine, n-C14:1) (LPLIPAL2E141), EC 3.1.1.5
   2-Acyl-sn-glycero-3-phosphoethanolamine (n-C14:1) + Water -> sn-Glycero-3-phosphoethanolamine + proton + tetradecenoate (n-C14:1)  (cytosol)
   Genes: EC970264_RS14825 or WP_000487654.1

188. Lysophospholipase L2 (2-acylglycerophosphoethanolamine, n-C16:0) (LPLIPAL2E160), EC 3.1.1.5
   2-Acyl-sn-glycero-3-phosphoethanolamine (n-C16:0) + Water -> sn-Glycero-3-phosphoethanolamine + proton + Hexadecanoate (n-C16:0)  (cytosol)
   Genes: EC970264_RS14825 or WP_000487654.1

189. Lysophospholipase L2 (2-acylglycerophosphoethanolamine, n-C16:1) (LPLIPAL2E161), EC 3.1.1.5
   2-Acyl-sn-glycero-3-phosphoethanolamine (n-C16:1) + Water -> sn-Glycero-3-phosphoethanolamine + proton + Hexadecenoate (n-C16:1)  (cytosol)
   Genes: WP_000487654.1 or EC970264_RS14825

190. Lysophospholipase L2 (2-acylglycerophosphoethanolamine, n-C18:0) (LPLIPAL2E180), EC 3.1.1.5
   2-Acyl-sn-glycero-3-phosphoethanolamine (n-C18:0) + Water -> sn-Glycero-3-phosphoethanolamine + proton + octadecanoate (n-C18:0)  (cytosol)
   Genes: EC970264_RS14825 or WP_000487654.1

191. Lysophospholipase L2 (2-acylglycerophosphoethanolamine, n-C18:1) (LPLIPAL2E181), EC 3.1.1.5
   2-Acyl-sn-glycero-3-phosphoethanolamine (n-C18:1) + Water -> sn-Glycero-3-phosphoethanolamine + proton + octadecenoate (n-C18:1)  (cytosol)
   Genes: WP_000487654.1 or EC970264_RS14825

192. Lysophospholipase L2 (2-acylglycerophosphoglycerol, n-C12:0) (LPLIPAL2G120), EC 3.1.1.5
   2-Acyl-sn-glycero-3-phosphoglycerol (n-C12:0) + Water -> laurate + Glycerophosphoglycerol + proton  (cytosol)
   Genes: WP_000487654.1 or EC970264_RS14825

193. Lysophospholipase L2 (2-acylglycerophosphoglycerol, n-C14:0) (LPLIPAL2G140), EC 3.1.1.5
   2-Acyl-sn-glycero-3-phosphoglycerol (n-C14:0) + Water -> Glycerophosphoglycerol + proton + tetradecanoate (n-C14:0)  (cytosol)
   Genes: EC970264_RS14825 or WP_000487654.1

194. Lysophospholipase L2 (2-acylglycerophosphoglycerol, n-C14:1) (LPLIPAL2G141), EC 3.1.1.5
   2-Acyl-sn-glycero-3-phosphoglycerol (n-C14:1) + Water -> Glycerophosphoglycerol + proton + tetradecenoate (n-C14:1)  (cytosol)
   Genes: WP_000487654.1 or EC970264_RS14825

195. Lysophospholipase L2 (2-acylglycerophosphoglycerol, n-C16:0) (LPLIPAL2G160), EC 3.1.1.5
   2-Acyl-sn-glycero-3-phosphoglycerol (n-C16:0) + Water -> Glycerophosphoglycerol + proton + Hexadecanoate (n-C16:0)  (cytosol)
   Genes: WP_000487654.1 or EC970264_RS14825

196. Lysophospholipase L2 (2-acylglycerophosphoglycerol, n-C16:1) (LPLIPAL2G161), EC 3.1.1.5
   2-Acyl-sn-glycero-3-phosphoglycerol (n-C16:1) + Water -> Glycerophosphoglycerol + proton + Hexadecenoate (n-C16:1)  (cytosol)
   Genes: EC970264_RS14825 or WP_000487654.1

197. Lysophospholipase L2 (2-acylglycerophosphoglycerol, n-C18:0) (LPLIPAL2G180), EC 3.1.1.5
   2-Acyl-sn-glycero-3-phosphoglycerol (n-C18:0) + Water -> Glycerophosphoglycerol + proton + octadecanoate (n-C18:0)  (cytosol)
   Genes: EC970264_RS14825 or WP_000487654.1

198. Lysophospholipase L2 (2-acylglycerophosphoglycerol, n-C18:1) (LPLIPAL2G181), EC 3.1.1.5
   2-Acyl-sn-glycero-3-phosphoglycerol (n-C18:1) + Water -> Glycerophosphoglycerol + proton + octadecenoate (n-C18:1)  (cytosol)
   Genes: EC970264_RS14825 or WP_000487654.1

199. Serine-phosphoethanolamine ethanolaminephosphohydrolase (SERPEAPH)
   Water + Serine phosphoethanolamine <-> O-phosphonatoethanaminium(1-) + proton + L-serine  (cytosol)
   Genes: EC970264_RS19050

200. Phosphoethanolamine Cytidyltransferase (PETHCT), EC 2.7.7.14
   CTP + O-phosphonatoethanaminium(1-) + proton -> CDP-ethanolamine(1-) + Diphosphate  (cytosol)
   Genes: EC970264_RS10820

201. Alkyl Acylglycerol Phosphoethanolamine Transferase (AGLPET)
   1-alkyl 2-acylglycerol + CDP-ethanolamine(1-) + proton -> 1-alkyl 2-acylglycerol 3-phosphoethanolamine + CMP + Water  (cytosol)
   Genes: WP_000964131.1 or EC970264_RS23800

202. S-Adenosyl-L-Methionine:Ethanolamine-Phosphate N-Methyltransferase (r0480), EC 2.1.1.103
   S-Adenosyl-L-methionine + O-phosphonatoethanaminium(1-) <-> N-methylethanolaminium phosphate(1-) + S-Adenosyl-L-homocysteine + proton  (cytosol)
   Genes: WP_000139040.1

203. CTP:N-methylethanolamine-phosphate cytidylyltransferase (MEAPCT)
   N-methylethanolaminium phosphate(1-) + CTP + proton <-> CDP-N-methylethanolamine + Diphosphate  (cytosol)
   Genes: EC970264_RS21110 or WP_000246136.1